adenosine nucleotides degradation II in Isoalcanivorax pacificus
Subsystem of Alcanivorax-pacificus (paromita98/RECONSTRUCTION-OF-GENOME-SCALE-METABOLIC-MODEL), a genome-scale metabolic model of Isoalcanivorax pacificus. It holds 28 reactions.

1. Adenosine 5'-monophosphate phosphohydrolase (rxn00132_c0), EC 3.1.3.5
   H2O + AMP → Phosphate + Adenosine  (cytosol)

2. Adenosine aminohydrolase (rxn01137_c0), EC 3.5.4.4
   H2O + H+ + Adenosine → NH3 + Inosine  (cytosol)

3. inosine:phosphate alpha-D-ribosyltransferase (rxn01358_c0), EC 2.4.2.1
   Phosphate + Inosine ⇌ Ribose 1-phosphate + HYXN  (cytosol)

4. Deoxyinosine:orthophosphate ribosyltransferase (rxn01985_c0), EC 2.4.2.1
   Phosphate + Deoxyinosine ⇌ HYXN + deoxyribose-1-phosphate  (cytosol)

5. Deoxyguanosine:orthophosphate ribosyltransferase (rxn01446_c0), EC 2.4.2.1
   Phosphate + Deoxyguanosine ⇌ Guanine + deoxyribose-1-phosphate  (cytosol)

6. guanosine:phosphate alpha-D-ribosyltransferase (rxn01548_c0), EC 2.4.2.1
   Phosphate + Guanosine ⇌ Ribose 1-phosphate + Guanine  (cytosol)

7. Adenosine:phosphate alpha-D-ribosyltransferase (rxn01138_c0), EC 2.4.2.1
   Phosphate + Adenosine ⇌ Adenine + Ribose 1-phosphate  (cytosol)

8. Deoxyadenosine:orthophosphate ribosyltransferase (rxn01859_c0), EC 2.4.2.1
   Phosphate + Deoxyadenosine ⇌ Adenine + deoxyribose-1-phosphate  (cytosol)

9. deoxyuridine:orthophosphate 2-deoxy-D-ribosyltransferase (rxn01799_c0), EC 2.4.2.1
   Phosphate + Deoxyuridine ⇌ Uracil + deoxyribose-1-phosphate  (cytosol)

10. purine-nucleoside:phosphate ribosyltransferase (rxn01684_c0), EC 2.4.2.1
   Phosphate + Nebularine ⇌ Ribose 1-phosphate + Purine  (cytosol)

11. Cytidine-5'-monophosphate phosphohydrolase (rxn00363_c0), EC 3.1.3.5
   H2O + CMP → Phosphate + Cytidine  (cytosol)

12. Uridine 5'-monophosphate phosphohydrolase (rxn00708_c0), EC 3.1.3.5
   H2O + UMP → Phosphate + Uridine  (cytosol)

13. Inosine 5'-monophosphate phosphohydrolase (rxn00831_c0), EC 3.1.3.5
   H2O + IMP → Phosphate + Inosine  (cytosol)

14. Guanosine 5'-monophosphate phosphohydrolase (rxn00913_c0), EC 3.1.3.5
   H2O + GMP → Phosphate + Guanosine  (cytosol)

15. Thymidylate 5'-phosphohydrolase (rxn01145_c0), EC 3.1.3.5
   H2O + dTMP → Phosphate + Thymidine  (cytosol)

16. 2'-Deoxycytidine 5'-monophosphate phosphohydrolase (rxn01218_c0), EC 3.1.3.5
   H2O + dCMP → Phosphate + Deoxycytidine  (cytosol)

17. 2'-Deoxyguanosine 5'-monophosphate phosphohydrolase (rxn01445_c0), EC 3.1.3.5
   H2O + dGMP → Phosphate + Deoxyguanosine  (cytosol)

18. 2'-Deoxyadenosine 5'-monophosphate phosphohydrolase (rxn01507_c0), EC 3.1.3.5
   H2O + dAMP → Phosphate + Deoxyadenosine  (cytosol)

19. Deoxyadenosine aminohydrolase (rxn01858_c0), EC 3.5.4.4
   H2O + H+ + Deoxyadenosine → NH3 + Deoxyinosine  (cytosol)

20. 2'-Deoxyuridine 5'-monophosphate phosphohydrolase (rxn01521_c0), EC 3.1.3.5
   H2O + dUMP → Phosphate + Deoxyuridine  (cytosol)

21. Nicotinamide ribonucleotide phosphohydrolase (rxn01670_c0), EC 3.1.3.5
   H2O + Nicotinamide ribonucleotide → Phosphate + N-Ribosylnicotinamide  (cytosol)

22. N-Ribosylnicotinamide:orthophosphate ribosyltransferase (rxn01646_c0), EC 2.4.2.1
   Phosphate + N-Ribosylnicotinamide → H+ + Ribose 1-phosphate + Nicotinamide  (cytosol)

23. Xanthosine 5'-phosphate phosphohydrolase (rxn01961_c0), EC 3.1.3.5
   H2O + XMP → Phosphate + Xanthosine  (cytosol)

24. Xanthosine:orthophosphate ribosyltransferase (rxn01649_c0), EC 2.4.2.1
   Phosphate + Xanthosine → Ribose 1-phosphate + XAN  (cytosol)

25. Nicotinate D-ribonucleotide phosphohydrolase (rxn02400_c0), EC 3.1.3.5
   H2O + Nicotinate ribonucleotide → Phosphate + Nicotinate D-ribonucleoside  (cytosol)

26. Nicotinate D-ribonucleoside:orthophosphate ribosyltransferase (rxn01647_c0), EC 2.4.2.1
   Phosphate + Nicotinate D-ribonucleoside → H+ + Ribose 1-phosphate + Niacin  (cytosol)

27. 5'-ribonucleotide phosphohydrolase (rxn05050_c0), EC 3.1.3.5
   H2O + 5'-Ribonucleotide → Phosphate + H+ + Ribonucleoside  (cytosol)

28. 5'-nucleotidase (dIMP) (rxn09010_c0), EC 3.1.3.5
   H2O + dIMP → Phosphate + Deoxyinosine  (cytosol)